One subsystem of SRR9219868.asm1 (Gibbons-Lab/2021_microbiome_course_data), a genome-scale metabolic model of an organism or community that the file does not name: 21 reactions and 14 genes.
The model file names no subsystems; reactions are grouped by the subsystem or pathway that their identifiers have in BiGG, VMH, KEGG or MetaCyc, so a group may be only a fragment of its pathway.

- Betaine aldehyde + H2O + Nicotinamide adenine dinucleotide phosphate → Glycine betaine + 2 H+ + Nicotinamide adenine dinucleotide phosphate - reduced in the cytosol. Betaine-aldehyde dehydrogenase (EC 1.2.1.8), encoded by k141_4_33.
- Glycine betaine + H2O + O2 → N,N-Dimethylglycine + Formaldehyde + Hydrogen peroxide in the cytosol. Glycine betaine demethylase, encoded by k141_223_16.
- N,N-Dimethylglycine + H2O + Nicotinamide adenine dinucleotide ⇌ Formaldehyde + H+ + Nicotinamide adenine dinucleotide - reduced + Sarcosine in the cytosol. Dimethylglycine dehydrogenase, encoded by k141_213_179 and k141_86_109.
- O2 + Sarcosine + 5,6,7,8-Tetrahydrofolate → Glycine + Hydrogen peroxide + 5,10-Methylenetetrahydrofolate in the cytosol. Sarcosine oxidase  tetrahydrofolate dependent, encoded by k141_171_21.
- Choline sulfate + H2O → Choline + H+ + Sulfate in the cytosol. CHOLINE-SULFATASE-RXN (EC 3.1.6.6), encoded by k141_156_97.
- Creatine cytosol + H2O → Sarcosine + Urea in the cytosol. Creatinase, encoded by k141_101_18.
- L-Carnitine + Nicotinamide adenine dinucleotide → 3 dehydrocarnitine + H+ + Nicotinamide adenine dinucleotide - reduced in the cytosol. Carnitine 3 dehydrogenase, no gene assigned.
- 3 dehydrocarnitine + Succinyl-CoA → 3 dehydrocarnitine coenzyme A + Succinate in the cytosol. 3 oxoacid CoA transferase  Succinyl CoA dehydrocarnitine, encoded by k141_105_31 and k141_105_32.
- Coenzyme A + 3 dehydrocarnitine coenzyme A ⇌ Acetyl-CoA + Glycine betaine coenzyme A in the cytosol. Glycine betaine CoA C acetyltransferase, encoded by k141_274_29.
- Glycine betaine coenzyme A + H2O → Coenzyme A + Glycine betaine + H+ in the cytosol. Glycine betaine CoA thioesterase, no gene assigned.
- Gamma glutamyl gamma delta Aminovalerate acid + H2O → 5-Aminopentanoate + L-Glutamate in the cytosol. Gamma glutamyl delta amino valeric acid hydrolase, encoded by k141_264_49.
- 1,5-Diaminopentane + ATP + L-Glutamate → ADP + Gamma glutamyl cadaverine synthase + H+ + Phosphate in the cytosol. Gamma glutamyl cadaverine synthase, encoded by k141_264_48.
- Gamma glutamyl cadaverine synthase + H2O + O2 → Gamma glutamyl delta Aminopentanal + Hydrogen peroxide + Ammonium in the cytosol. Gamma glutamyl cadaverine oxidase, encoded by k141_264_52.
- Gamma glutamyl delta Aminopentanal + H2O + Nicotinamide adenine dinucleotide ⇌ Gamma glutamyl gamma delta Aminovalerate acid + 2 H+ + Nicotinamide adenine dinucleotide - reduced in the cytosol. Gamma glutamyl delta aminovalerate dehydrogenase, encoded by k141_264_51.
- 1 3 Diaminopropane + ATP + L-Glutamate → ADP + Gamma glutamyl diaminopropane + H+ + Phosphate in the cytosol. Gamma glutamyl diaminopropane synthase, encoded by k141_264_48.
- Gamma glutamyl diaminopropane + H2O + O2 → Gamma glutamyl beta Aminopropion aldehyde + Hydrogen peroxide + Ammonium in the cytosol. Gamma glutamyl diaminopropane oxidase, encoded by k141_264_52.
- Gamma glutamyl beta Aminopropion aldehyde + H2O + Nicotinamide adenine dinucleotide ⇌ Gamma glutamyl gamma beta Aminopropionate + 2 H+ + Nicotinamide adenine dinucleotide - reduced in the cytosol. Gamma glutamyl beta aminopropionate dehydrogenase, encoded by k141_264_51.
- Gamma glutamyl gamma beta Aminopropionate + H2O → Beta-Alanine + L-Glutamate in the cytosol. Gamma glutamyl beta aminopropionic acid hydrolase, encoded by k141_264_49.
- ATP + L-Glutamate + Spermidine → ADP + Gamma glutamyl spermidine + H+ + Phosphate in the cytosol. Gamma glutamyl spermidine synthase, encoded by k141_264_48.
- Gamma glutamyl spermidine + H2O + O2 → 1 3 Diaminopropane + Gamma-glutamyl-gamma-butyraldehyde + Hydrogen peroxide in the cytosol. Gamma glutamyl spermidine oxidase, encoded by k141_264_52.
- Gamma-glutamyl-gamma-butyraldehyde + H2O + Nicotinamide adenine dinucleotide ⇌ Gamma-glutamyl-gamma aminobutyric acid + 2 H+ + Nicotinamide adenine dinucleotide - reduced in the cytosol. Gamma glutamyl gamma aminobutyric acid dehydrogenase, encoded by k141_264_51.

Genes: k141_4_33, k141_156_97, k141_101_18, k141_213_179, k141_86_109, k141_223_16, k141_264_49, k141_264_51, k141_264_52, k141_264_48, k141_274_29, k141_105_31, k141_105_32, k141_171_21

Subsystem: Alternate Carbon and Nitrogen source, Amines and Polyamines Metabolism